One subsystem of AGORA2 Klebsiella pneumoniae JH1, a genome-scale metabolic model of Klebsiella pneumoniae JH1, version 2.01: 495 reactions (part 2 of 3).
Reactions are grouped by the subsystem they have in other AGORA2 strains.

reaction | equation | compartment | EC | gene rule | PMID
etha[c] diffusion extracellular to periplasm | Ethanolamine [extracellular] <=> Ethanolamine [periplasm] | several | - | - | -
Ethanolamine transport in via proton symport, periplasmatic | Ethanolamine [periplasm] + H+ [periplasm] => Ethanolamine [cytoplasm] + H+ [cytoplasm] | several | - | - | -
ethanesulfonate diffusion extracellular to periplasm | ethanesulfonate [extracellular] <=> ethanesulfonate [periplasm] | several | - | - | -
ethanesulfonate transport via ABC system, periplasmatic | ATP [cytoplasm] + ethanesulfonate [periplasm] + H2O [cytoplasm] => ADP [cytoplasm] + ethanesulfonate [cytoplasm] + H+ [cytoplasm] + phosphate [cytoplasm] | several | - | - | -
ethanol diffusion extracellular to periplasm | Ethanol [extracellular] <=> Ethanol [periplasm] | several | - | - | -
ethanol reversible transport via proton symport, periplasmatic | Ethanol [periplasm] + H+ [periplasm] <=> Ethanol [cytoplasm] + H+ [cytoplasm] | several | - | - | -
formaldehyde diffusion extracellular to periplasm | formaldehyde [extracellular] <=> formaldehyde [periplasm] | several | - | - | -
Free Diffusion, periplasmatic | formaldehyde [periplasm] <=> formaldehyde [cytoplasm] | several | - | - | -
5-Fluorocytosine diffusion extracellular to periplasm | 5-Fluorocytosine [extracellular] <=> 5-Fluorocytosine [periplasm] | several | - | - | -
5-fluorocytosine transport via Faciliated Diffusion, periplasmatic | 5-Fluorocytosine [periplasm] <=> 5-Fluorocytosine [cytoplasm] | several | - | - | -
Fe2+ diffusion extracellular to periplasm | Fe2+ [extracellular] <=> Fe2+ [periplasm] | several | - | - | -
iron (II) transport via ABC system, periplasmatic | ATP [cytoplasm] + Fe2+ [periplasm] + H2O [cytoplasm] => ADP [cytoplasm] + Fe2+ [cytoplasm] + H+ [cytoplasm] + phosphate [cytoplasm] | several | - | - | -
Fe3+ diffusion extracellular to periplasm | Fe3+ [extracellular] <=> Fe3+ [periplasm] | several | - | - | -
iron (III) transport via ABC system, periplasmatic | ATP [cytoplasm] + Fe3+ [periplasm] + H2O [cytoplasm] => ADP [cytoplasm] + Fe3+ [cytoplasm] + H+ [cytoplasm] + phosphate [cytoplasm] | several | 3.6.3.30 | - | -
iron III transport, periplasmatic | Fe3+ [periplasm] => Fe3+ [cytoplasm] | several | - | - | -
Ferrichrome diffusion extracellular to periplasm | Ferrichrome [extracellular] <=> Ferrichrome [periplasm] | several | - | - | -
Ferrichrome transport via ABC module, periplasmatic | ATP [cytoplasm] + Ferrichrome [periplasm] + H2O [cytoplasm] => ADP [cytoplasm] + Ferrichrome [cytoplasm] + H+ [cytoplasm] + phosphate [cytoplasm] | several | 3.6.3.34 | - | -
Formate diffusion extracellular to periplasm | Formate [extracellular] <=> Formate [periplasm] | several | - | - | -
formate transport in via proton symport, periplasmatic | Formate [periplasm] + H+ [periplasm] <=> Formate [cytoplasm] + H+ [cytoplasm] | several | - | - | -
D-Fructose diffusion extracellular to periplasm | D-Fructose [extracellular] <=> D-Fructose [periplasm] | several | - | - | -
D-fructose transport via PEP:Pyr PTS, periplasmatic | D-Fructose [periplasm] + Phosphoenolpyruvate [cytoplasm] => D-Fructose 1-phosphate [cytoplasm] + Pyruvate [cytoplasm] | several | - | - | -
Transport of D-Fructose via Uniport, periplasmatic | D-Fructose [periplasm] <=> D-Fructose [cytoplasm] | several | - | - | -
L-Fucose 1-phosphate diffusion extracellular to periplasm | L-Fucose 1-phosphate [extracellular] <=> L-Fucose 1-phosphate [periplasm] | several | - | - | -
Fucose 1-phosphate transport via phosphate antiport, periplasmatic | L-Fucose 1-phosphate [periplasm] + 2 phosphate [cytoplasm] <=> L-Fucose 1-phosphate [cytoplasm] + 2 phosphate [periplasm] | several | - | - | -
L-fucose diffusion extracellular to periplasm | L-fucose [extracellular] <=> L-fucose [periplasm] | several | - | - | -
L-fucose transport via proton symport (2 per proton), periplasmatic | 2 L-fucose [periplasm] + H+ [periplasm] <=> 2 L-fucose [cytoplasm] + H+ [cytoplasm] | several | - | - | -
Fumarate diffusion extracellular to periplasm | Fumarate [extracellular] <=> Fumarate [periplasm] | several | - | - | -
Fumarate transport via proton symport (2 H), periplasmatic | Fumarate [periplasm] + 2 H+ [periplasm] => Fumarate [cytoplasm] + 2 H+ [cytoplasm] | several | - | - | -
Fumarate transport via diffusion, periplasmatic | Fumarate [cytoplasm] <=> Fumarate [periplasm] | several | - | - | -
D-Glucose 6-phosphate diffusion extracellular to periplasm | D-Glucose 6-phosphate [extracellular] <=> D-Glucose 6-phosphate [periplasm] | several | - | - | -
Glucose-6-phosphate transport via phosphate antiport, periplasmatic | D-Glucose 6-phosphate [periplasm] + 2 phosphate [cytoplasm] => D-Glucose 6-phosphate [cytoplasm] + 2 phosphate [periplasm] | several | - | - | -
D-Galactonate diffusion extracellular to periplasm | D-Galactonate [extracellular] <=> D-Galactonate [periplasm] | several | - | - | -
D-galactonate transport via proton symport, reversible, periplasmatic | D-Galactonate [periplasm] + H+ [periplasm] <=> D-Galactonate [cytoplasm] + H+ [cytoplasm] | several | - | - | -
D-Galactarate diffusion extracellular to periplasm | D-Galactarate [extracellular] <=> D-Galactarate [periplasm] | several | - | - | -
galactarate transport in via proton symport, periplasmatic | D-Galactarate [periplasm] + H+ [periplasm] <=> D-Galactarate [cytoplasm] + H+ [cytoplasm] | several | - | - | -
galactitol diffusion extracellular to periplasm | galactitol [extracellular] <=> galactitol [periplasm] | several | - | - | -
Galactitol transport via PEP:Pyr PTS, periplasmatic | galactitol [periplasm] + Phosphoenolpyruvate [cytoplasm] => Galactitol 1-phosphate [cytoplasm] + Pyruvate [cytoplasm] | several | - | - | -
galacturonate transport in via proton symport, periplasmatic | D-Galacturonate [cytoplasm] + H+ [cytoplasm] <=> D-Galacturonate [periplasm] + H+ [periplasm] | several | - | - | -
D-Galacturonate diffusion extracellular to periplasm | D-Galacturonate [extracellular] <=> D-Galacturonate [periplasm] | several | - | - | -
D-Galactose diffusion extracellular to periplasm | D-Galactose [extracellular] <=> D-Galactose [periplasm] | several | - | - | -
D-galactose transport via ABC system, periplasmatic | ATP [cytoplasm] + D-Galactose [periplasm] + H2O [cytoplasm] => ADP [cytoplasm] + D-Galactose [cytoplasm] + H+ [cytoplasm] + phosphate [cytoplasm] | several | 3.6.3.17 | - | -
Galactose Transport (Uniport), periplasmatic | D-Galactose [periplasm] <=> D-Galactose [cytoplasm] | several | - | - | -
D-Galactose Transport via Proton Symport, periplasmatic | D-Galactose [periplasm] + 2 H+ [periplasm] => D-Galactose [cytoplasm] + 2 H+ [cytoplasm] | several | - | - | -
D-Glucosamine diffusion extracellular to periplasm | D-Glucosamine [extracellular] <=> D-Glucosamine [periplasm] | several | - | - | -
D-glucosamine transport via PEP:Pyr PTS, periplasmatic | D-Glucosamine [periplasm] + Phosphoenolpyruvate [cytoplasm] => D-Glucosamine 6-phosphate [cytoplasm] + Pyruvate [cytoplasm] | several | - | - | -
Glycocholate diffusion extracellular to periplasm | glycocholate [extracellular] <=> glycocholate [periplasm] | several | - | - | -
D-gluconate diffusion extracellular to periplasm | D-gluconate [extracellular] <=> D-gluconate [periplasm] | several | - | - | -
D-gluconate transport via proton symport, reversible, periplasmatic | D-gluconate [periplasm] + H+ [periplasm] <=> D-gluconate [cytoplasm] + H+ [cytoplasm] | several | - | - | -
D-glucarate(2-) diffusion extracellular to periplasm | D-glucarate(2-) [extracellular] <=> D-glucarate(2-) [periplasm] | several | - | - | -
glucarate transport in via proton symport, periplasmatic | D-glucarate(2-) [periplasm] + H+ [periplasm] <=> D-glucarate(2-) [cytoplasm] + H+ [cytoplasm] | several | - | - | -
D-glucuronate diffusion extracellular to periplasm | D-glucuronate [extracellular] <=> D-glucuronate [periplasm] | several | - | - | -
glucuronate transport in via proton symport, periplasmatic | D-glucuronate [periplasm] + H+ [periplasm] <=> D-glucuronate [cytoplasm] + H+ [cytoplasm] | several | - | - | -
D-glucose diffusion extracellular to periplasm | D-glucose [extracellular] <=> D-glucose [periplasm] | several | - | - | -
D-glucose transport via ABC system, periplasmatic | ATP [cytoplasm] + D-glucose [periplasm] + H2O [cytoplasm] => ADP [cytoplasm] + D-glucose [cytoplasm] + H+ [cytoplasm] + phosphate [cytoplasm] | several | 3.6.3.17 | - | -
D-glucose transport via PEP:Pyr PTS, periplasmatic | D-glucose [periplasm] + Phosphoenolpyruvate [cytoplasm] => D-Glucose 6-phosphate [cytoplasm] + Pyruvate [cytoplasm] | several | - | - | -
D-glucose transport in via proton symport, periplasmatic | D-glucose [periplasm] + H+ [periplasm] => D-glucose [cytoplasm] + H+ [cytoplasm] | several | - | - | -
L-glutamine diffusion extracellular to periplasm | L-glutamine [extracellular] <=> L-glutamine [periplasm] | several | - | - | -
L-glutamine transport via ABC system, periplasmatic | ATP [cytoplasm] + L-glutamine [periplasm] + H2O [cytoplasm] => ADP [cytoplasm] + L-glutamine [cytoplasm] + H+ [cytoplasm] + phosphate [cytoplasm] | several | 3.6.3.21 | - | -
L-glutamate diffusion extracellular to periplasm | L-glutamate [extracellular] <=> L-glutamate [periplasm] | several | - | - | -
L-glutamate transport via ABC system, periplasmatic | ATP [cytoplasm] + L-glutamate [periplasm] + H2O [cytoplasm] => ADP [cytoplasm] + L-glutamate [cytoplasm] + H+ [cytoplasm] + phosphate [cytoplasm] | several | 3.6.3.21 | - | -
L-glutamate transport via proton symport, reversible, periplasmatic | L-glutamate [periplasm] + H+ [periplasm] <=> L-glutamate [cytoplasm] + H+ [cytoplasm] | several | - | - | -
Major Facilitator (Mfs) Tcdb:2.A.18.6.3, periplasmatic | L-glutamate [periplasm] + Sodium [periplasm] => L-glutamate [cytoplasm] + Sodium [cytoplasm] | several | - | - | -
Glycyl-L-asparagine diffusion extracellular to periplasm | Glycyl-L-asparagine [extracellular] <=> Glycyl-L-asparagine [periplasm] | several | - | - | -
Glycyl-L-asparagine transport via ABC system, periplasmatic | ATP [cytoplasm] + Glycyl-L-asparagine [periplasm] + H2O [cytoplasm] => ADP [cytoplasm] + Glycyl-L-asparagine [cytoplasm] + H+ [cytoplasm] + phosphate [cytoplasm] | several | - | - | -
Glycyl-L-aspartate diffusion extracellular to periplasm | Glycyl-L-aspartate [extracellular] <=> Glycyl-L-aspartate [periplasm] | several | - | - | -
Glycyl-L-aspartate transport via ABC system, periplasmatic | ATP [cytoplasm] + Glycyl-L-aspartate [periplasm] + H2O [cytoplasm] => ADP [cytoplasm] + Glycyl-L-aspartate [cytoplasm] + H+ [cytoplasm] + phosphate [cytoplasm] | several | - | - | -
glycine betaine diffusion extracellular to periplasm | glycine betaine [extracellular] <=> glycine betaine [periplasm] | several | - | - | -
Glycine betaine transport via ABC system, periplasmatic | ATP [cytoplasm] + glycine betaine [periplasm] + H2O [cytoplasm] => ADP [cytoplasm] + glycine betaine [cytoplasm] + H+ [cytoplasm] + phosphate [cytoplasm] | several | - | - | -
Glycine betaine transport via proton symport, reversible, periplasmatic | glycine betaine [periplasm] + H+ [periplasm] <=> glycine betaine [cytoplasm] + H+ [cytoplasm] | several | - | - | -
Glycerol 3-phosphate diffusion extracellular to periplasm | Glycerol 3-phosphate [extracellular] <=> Glycerol 3-phosphate [periplasm] | several | - | - | -
sn-Glycerol 3-phosphate transport via ABC system, periplasmatic | ATP [cytoplasm] + Glycerol 3-phosphate [periplasm] + H2O [cytoplasm] => ADP [cytoplasm] + Glycerol 3-phosphate [cytoplasm] + H+ [cytoplasm] + phosphate [cytoplasm] | several | 3.6.3.20 | - | -
glycerol-3-phosphate transport in via proton symport irreversible, periplasmatic | Glycerol 3-phosphate [periplasm] + H+ [periplasm] => Glycerol 3-phosphate [cytoplasm] + H+ [cytoplasm] | several | - | - | -
Gly-Cys diffusion extracellular to periplasm | Gly-Cys [extracellular] <=> Gly-Cys [periplasm] | several | - | - | -
Gly-Cys ABC transporter, periplasmatic | ATP [cytoplasm] + Gly-Cys [periplasm] + H2O [cytoplasm] => ADP [cytoplasm] + Gly-Cys [cytoplasm] + H+ [cytoplasm] + phosphate [cytoplasm] | several | - | - | -
Glycerol diffusion extracellular to periplasm | Glycerol [extracellular] <=> Glycerol [periplasm] | several | - | - | -
Glycerol Transport via Channel, periplasmatic | Glycerol [cytoplasm] <=> Glycerol [periplasm] | several | - | - | -
Glycyl-L-glutamine diffusion extracellular to periplasm | Glycyl-L-glutamine [extracellular] <=> Glycyl-L-glutamine [periplasm] | several | - | - | -
Glycyl-L-glutamine transport via ABC system, periplasmatic | ATP [cytoplasm] + Glycyl-L-glutamine [periplasm] + H2O [cytoplasm] => ADP [cytoplasm] + Glycyl-L-glutamine [cytoplasm] + H+ [cytoplasm] + phosphate [cytoplasm] | several | - | - | -
Glycyl-L-glutamate diffusion extracellular to periplasm | Glycyl-L-glutamate [extracellular] <=> Glycyl-L-glutamate [periplasm] | several | - | - | -
Glycyl-L-glutamate transport via ABC system, periplasmatic | ATP [cytoplasm] + Glycyl-L-glutamate [periplasm] + H2O [cytoplasm] => ADP [cytoplasm] + Glycyl-L-glutamate [cytoplasm] + H+ [cytoplasm] + phosphate [cytoplasm] | several | - | - | -
Glycylleucine diffusion extracellular to periplasm | Glycylleucine [extracellular] <=> Glycylleucine [periplasm] | several | - | - | -
Transport of Glycylleucine by the Apical Pept1 Amino Acid Transporters, periplasmatic | Glycylleucine [periplasm] + H+ [periplasm] => Glycylleucine [cytoplasm] + H+ [cytoplasm] | several | - | - | -
Glycyl-L-methionine diffusion extracellular to periplasm | Glycyl-L-methionine [extracellular] <=> Glycyl-L-methionine [periplasm] | several | - | - | -
Glycyl-L-methionine transport via ABC system, periplasmatic | ATP [cytoplasm] + Glycyl-L-methionine [periplasm] + H2O [cytoplasm] => ADP [cytoplasm] + Glycyl-L-methionine [cytoplasm] + H+ [cytoplasm] + phosphate [cytoplasm] | several | - | - | -
Glycylphenylalanine diffusion extracellular to periplasm | Glycylphenylalanine [extracellular] <=> Glycylphenylalanine [periplasm] | several | - | - | -
Glycyl-L-phenylalanine transport via ABC system, periplasmatic | ATP [cytoplasm] + Glycylphenylalanine [periplasm] + H2O [cytoplasm] => ADP [cytoplasm] + Glycylphenylalanine [cytoplasm] + H+ [cytoplasm] + phosphate [cytoplasm] | several | - | - | -
Glycylproline diffusion extracellular to periplasm | Glycylproline [extracellular] <=> Glycylproline [periplasm] | several | - | - | -
Glycyl-L-proline transport via ABC system, periplasmatic | ATP [cytoplasm] + Glycylproline [periplasm] + H2O [cytoplasm] => ADP [cytoplasm] + Glycylproline [cytoplasm] + H+ [cytoplasm] + phosphate [cytoplasm] | several | - | - | -
Glycyl-L-tyrosine diffusion extracellular to periplasm | Glycyl-L-tyrosine [extracellular] <=> Glycyl-L-tyrosine [periplasm] | several | - | - | -
Glycyl-L-tyrosine transport via ABC system, periplasmatic | ATP [cytoplasm] + Glycyl-L-tyrosine [periplasm] + H2O [cytoplasm] => ADP [cytoplasm] + Glycyl-L-tyrosine [cytoplasm] + H+ [cytoplasm] + phosphate [cytoplasm] | several | - | - | -
Glycine diffusion extracellular to periplasm | Glycine [extracellular] <=> Glycine [periplasm] | several | - | - | -
Glycine Reversible Transport via Proton Symport, periplasmatic | Glycine [periplasm] + H+ [periplasm] <=> Glycine [cytoplasm] + H+ [cytoplasm] | several | - | - | -
Guanosine diffusion extracellular to periplasm | Guanosine [extracellular] <=> Guanosine [periplasm] | several | - | - | -
Guanosine Transport in via Proton Symport Reversible, periplasmatic | Guanosine [periplasm] + H+ [periplasm] <=> Guanosine [cytoplasm] + H+ [cytoplasm] | several | - | - | -
Water diffusion extracellular to periplasm | H2O [extracellular] <=> H2O [periplasm] | several | - | - | -
H2O Transport via Diffusion, periplasmatic | H2O [periplasm] <=> H2O [cytoplasm] | several | - | - | -
hydrogen transport, periplasmatic | Hydrogen [cytoplasm] <=> Hydrogen [periplasm] | several | - | - | -
Hydrogen diffusion extracellular to periplasm | Hydrogen [extracellular] <=> Hydrogen [periplasm] | several | - | - | -
Hexadecanoate (n-C16:0) diffusion extracellular to periplasm | Hexadecanoate (n-C16:0) [extracellular] <=> Hexadecanoate (n-C16:0) [periplasm] | several | - | - | -
Hexadecanoate transport via proton symport, periplasmatic | H+ [periplasm] + Hexadecanoate (n-C16:0) [periplasm] => H+ [cytoplasm] + Hexadecanoate (n-C16:0) [cytoplasm] | several | - | - | -
hexanesulfonate diffusion extracellular to periplasm | hexanesulfonate [extracellular] <=> hexanesulfonate [periplasm] | several | - | - | -
hexanesulfonate transport via ABC system, periplasmatic | ATP [cytoplasm] + H2O [cytoplasm] + hexanesulfonate [periplasm] => ADP [cytoplasm] + H+ [cytoplasm] + hexanesulfonate [cytoplasm] + phosphate [cytoplasm] | several | - | - | -
Mercury (Hg+2) ABC transporter, periplasmatic | ATP [cytoplasm] + H2O [cytoplasm] + Hg2+ [cytoplasm] => ADP [cytoplasm] + H+ [cytoplasm] + Hg2+ [periplasm] + phosphate [cytoplasm] | several | - | - | -
Hg2+ diffusion extracellular to periplasm | Hg2+ [extracellular] <=> Hg2+ [periplasm] | several | - | - | -
L-histidine diffusion extracellular to periplasm | L-histidine [extracellular] <=> L-histidine [periplasm] | several | - | - | -
Transport of L-Histidine by Y+ Transporter, periplasmatic | L-histidine [cytoplasm] <=> L-histidine [periplasm] | several | - | - | -
L-histidine transport via ABC system, periplasmatic | ATP [cytoplasm] + H2O [cytoplasm] + L-histidine [periplasm] => ADP [cytoplasm] + H+ [cytoplasm] + L-histidine [cytoplasm] + phosphate [cytoplasm] | several | 3.6.3.21 | - | -
L histidine transport in via proton symport, periplasmatic | H+ [periplasm] + L-histidine [periplasm] => H+ [cytoplasm] + L-histidine [cytoplasm] | several | - | - | -
Hypoxanthine diffusion extracellular to periplasm | Hypoxanthine [extracellular] <=> Hypoxanthine [periplasm] | several | - | - | -
Hypoxanthine transport irreversible, periplasmatic | Hypoxanthine [periplasm] => Hypoxanthine [cytoplasm] | several | - | - | -
proton diffusion extracellular to periplasm | H+ [extracellular] <=> H+ [periplasm] | several | - | - | -
L-isoleucine diffusion extracellular to periplasm | L-isoleucine [extracellular] <=> L-isoleucine [periplasm] | several | - | - | -
L-isoleucine transport via ABC system, periplasmatic | ATP [cytoplasm] + H2O [cytoplasm] + L-isoleucine [periplasm] => ADP [cytoplasm] + H+ [cytoplasm] + L-isoleucine [cytoplasm] + phosphate [cytoplasm] | several | - | - | -
L-isoleucine reversible transport via proton symport, periplasmatic | H+ [periplasm] + L-isoleucine [periplasm] <=> H+ [cytoplasm] + L-isoleucine [cytoplasm] | several | - | - | -
myo-inositol diffusion extracellular to periplasm | myo-inositol [extracellular] <=> myo-inositol [periplasm] | several | - | - | -
Transport of Inositol via Proton Symport, periplasmatic | H+ [periplasm] + myo-inositol [periplasm] <=> H+ [cytoplasm] + myo-inositol [cytoplasm] | several | - | - | -
Inosine diffusion extracellular to periplasm | Inosine [extracellular] <=> Inosine [periplasm] | several | - | - | -
Inosine Transport in via Proton Symport, Reversible, periplasmatic | H+ [periplasm] + Inosine [periplasm] <=> H+ [cytoplasm] + Inosine [cytoplasm] | several | - | - | -
Isethionic acid diffusion extracellular to periplasm | Isethionic acid [extracellular] <=> Isethionic acid [periplasm] | several | - | - | -
isethionate transport via ABC system, periplasmatic | ATP [cytoplasm] + H2O [cytoplasm] + Isethionic acid [periplasm] => ADP [cytoplasm] + H+ [cytoplasm] + Isethionic acid [cytoplasm] + phosphate [cytoplasm] | several | - | - | -
Isoniazid diffusion extracellular to periplasm | Isoniazid [extracellular] <=> Isoniazid [periplasm] | several | - | - | -
Isoniazid permease, periplasmatic | Isoniazid [periplasm] <=> Isoniazid [cytoplasm] | several | - | - | -
Kestopentaose (4 fru, 1 glc inulin-type fructo-oligosaccharide) diffusion extracellular to periplasm | Kestopentaose (4 fru, 1 glc inulin-type fructo-oligosaccharide) [extracellular] <=> Kestopentaose (4 fru, 1 glc inulin-type fructo-oligosaccharide) [periplasm] | several | - | - | -
Kestotetraose (3 fru, 1 glc inulin-type fructo-oligosaccharide) diffusion extracellular to periplasm | Kestotetraose (3 fru, 1 glc inulin-type fructo-oligosaccharide) [extracellular] <=> Kestotetraose (3 fru, 1 glc inulin-type fructo-oligosaccharide) [periplasm] | several | - | - | -
Kestose (2 fru, 1 glc inulin-type fructo-oligosaccharide) diffusion extracellular to periplasm | Kestose (2 fru, 1 glc inulin-type fructo-oligosaccharide) [extracellular] <=> Kestose (2 fru, 1 glc inulin-type fructo-oligosaccharide) [periplasm] | several | - | - | -
potassium diffusion extracellular to periplasm | potassium [extracellular] <=> potassium [periplasm] | several | - | - | -
potassium transport via uniport reversible (facilitated diffusion), periplasmatic | potassium [periplasm] <=> potassium [cytoplasm] | several | - | - | -
potassium proton antiporter irreversible, periplasmatic | H+ [periplasm] + potassium [cytoplasm] => H+ [cytoplasm] + potassium [periplasm] | several | - | - | -
Lactulose diffusion extracellular to periplasm | Lactulose [extracellular] <=> Lactulose [periplasm] | several | - | - | -
Lactulose transport via proton symport, periplasmatic | H+ [periplasm] + Lactulose [periplasm] <=> H+ [cytoplasm] + Lactulose [cytoplasm] | several | - | - | -
D-lactate diffusion extracellular to periplasm | D-lactate [extracellular] <=> D-lactate [periplasm] | several | - | - | -
D-Lactate Transport via Proton Symport, periplasmatic | H+ [periplasm] + D-lactate [periplasm] <=> H+ [cytoplasm] + D-lactate [cytoplasm] | several | - | - | -
L-lactate diffusion extracellular to periplasm | L-lactate [extracellular] <=> L-lactate [periplasm] | several | - | - | -
L-Lactate Reversible Transport via Proton Symport, periplasmatic | H+ [periplasm] + L-lactate [periplasm] <=> H+ [cytoplasm] + L-lactate [cytoplasm] | several | - | - | -
Lactose diffusion extracellular to periplasm | Lactose [extracellular] <=> Lactose [periplasm] | several | - | - | -
lactose transport via ABC system (import), periplasmatic | ATP [cytoplasm] + H2O [cytoplasm] + Lactose [periplasm] => ADP [cytoplasm] + H+ [cytoplasm] + Lactose [cytoplasm] + phosphate [cytoplasm] | several | - | - | -
Lactose transport via proton symport, periplasmatic | H+ [periplasm] + Lactose [periplasm] <=> H+ [cytoplasm] + Lactose [cytoplasm] | several | - | - | -
L-cysteate(1-) diffusion extracellular to periplasm | L-cysteate(1-) [extracellular] <=> L-cysteate(1-) [periplasm] | several | - | - | -
L-cysteate transport via ABC system, periplasmatic | L-cysteate(1-) [periplasm] + ATP [cytoplasm] + H2O [cytoplasm] => L-cysteate(1-) [cytoplasm] + ADP [cytoplasm] + H+ [cytoplasm] + phosphate [cytoplasm] | several | - | - | -
L-leucine diffusion extracellular to periplasm | L-leucine [extracellular] <=> L-leucine [periplasm] | several | - | - | -
L-leucine transport via ABC system, periplasmatic | ATP [cytoplasm] + H2O [cytoplasm] + L-leucine [periplasm] => ADP [cytoplasm] + H+ [cytoplasm] + L-leucine [cytoplasm] + phosphate [cytoplasm] | several | - | - | -
L-leucine reversible transport via proton symport, periplasmatic | H+ [periplasm] + L-leucine [periplasm] <=> H+ [cytoplasm] + L-leucine [cytoplasm] | several | - | - | -
Glycodeoxycholic Acid diffusion extracellular to periplasm | Glycodeoxycholic Acid [extracellular] <=> Glycodeoxycholic Acid [periplasm] | several | - | - | -
Maltohexaose diffusion extracellular to periplasm | Maltohexaose [extracellular] <=> Maltohexaose [periplasm] | several | - | - | -
maltohexaose transport via ABC system, periplasmatic | ATP [cytoplasm] + H2O [cytoplasm] + Maltohexaose [periplasm] => ADP [cytoplasm] + H+ [cytoplasm] + Maltohexaose [cytoplasm] + phosphate [cytoplasm] | several | - | - | -
maltotriose diffusion extracellular to periplasm | maltotriose [extracellular] <=> maltotriose [periplasm] | several | - | - | -
Maltotriose transport via ABC system, periplasmatic | ATP [cytoplasm] + H2O [cytoplasm] + maltotriose [periplasm] => ADP [cytoplasm] + H+ [cytoplasm] + maltotriose [cytoplasm] + phosphate [cytoplasm] | several | 3.6.3 | - | -
Maltose diffusion extracellular to periplasm | Maltose [extracellular] <=> Maltose [periplasm] | several | - | - | -
maltose transport via ABC system, periplasmatic | ATP [cytoplasm] + H2O [cytoplasm] + Maltose [periplasm] => ADP [cytoplasm] + H+ [cytoplasm] + Maltose [cytoplasm] + phosphate [cytoplasm] | several | 3.6.3.19 | - | -
maltose transport via PEP:Pyr PTS, periplasmatic | Maltose [periplasm] + Phosphoenolpyruvate [cytoplasm] => Maltose 6-phosphate [cytoplasm] + Pyruvate [cytoplasm] | several | - | - | -
(S)-malate(2-) diffusion extracellular to periplasm | L-malate [extracellular] <=> L-malate [periplasm] | several | - | - | -
na1[c]/malate symporter, periplasmatic | L-malate [periplasm] + Sodium [periplasm] <=> L-malate [cytoplasm] + Sodium [cytoplasm] | several | - | - | -
L-malate reversible transport via proton symport, periplasmatic | H+ [periplasm] + L-malate [periplasm] <=> H+ [cytoplasm] + L-malate [cytoplasm] | several | - | - | -
Malate transport via proton symport (2 H), periplasmatic | 2 H+ [periplasm] + L-malate [periplasm] => 2 H+ [cytoplasm] + L-malate [cytoplasm] | several | - | - | -
D-Mannose 6-phosphate diffusion extracellular to periplasm | D-Mannose 6-phosphate [extracellular] <=> D-Mannose 6-phosphate [periplasm] | several | - | - | -
Mannose-6-phosphate transport via phosphate antiport, periplasmatic | D-Mannose 6-phosphate [periplasm] + 2 phosphate [cytoplasm] => D-Mannose 6-phosphate [cytoplasm] + 2 phosphate [periplasm] | several | - | - | -
mannotriose (beta-1,4) diffusion extracellular to periplasm | mannotriose (beta-1,4) [extracellular] <=> mannotriose (beta-1,4) [periplasm] | several | - | - | -
mannotriose transport via ABC transporter, periplasmatic | ATP [cytoplasm] + H2O [cytoplasm] + mannotriose (beta-1,4) [periplasm] => ADP [cytoplasm] + H+ [cytoplasm] + mannotriose (beta-1,4) [cytoplasm] + phosphate [cytoplasm] | several | - | - | -
D-Mannose diffusion extracellular to periplasm | D-Mannose [extracellular] <=> D-Mannose [periplasm] | several | - | - | -
mannose transport via ABC transporter, periplasmatic | ATP [cytoplasm] + H2O [cytoplasm] + D-Mannose [periplasm] => ADP [cytoplasm] + H+ [cytoplasm] + D-Mannose [cytoplasm] + phosphate [cytoplasm] | several | - | - | -
D-mannose transport via PEP:Pyr PTS, periplasmatic | D-Mannose [periplasm] + Phosphoenolpyruvate [cytoplasm] => D-Mannose 6-phosphate [cytoplasm] + Pyruvate [cytoplasm] | several | - | - | -
Melibiose diffusion extracellular to periplasm | Melibiose [extracellular] <=> Melibiose [periplasm] | several | - | - | -

Subsystem: Transport, periplasmatic